One subsystem of Gut microbiome atlas model msp_0530, a genome-scale metabolic model of Dorea longicatena 2 (metagenomic species pangenome msp_0530): 3 reactions.
The model file names no subsystems; reactions are grouped by the subsystem or pathway that their identifiers have in BiGG, VMH, KEGG or MetaCyc, so a group may be only a fragment of its pathway.

1. L-Lysine carboxy-lyase, EC 4.1.1.18
   L-Lysine + H+ -> CO2 + Cadaverine  (cytosol)

2. 4-Trimethylammoniobutanal:NAD+ 1-oxidoreductase, EC 1.2.1.3, 1.2.1.47
   H2O + NAD + 4-Trimethylammoniobutanal -> NADH + 2 H+ + gamma-butyrobetaine  (cytosol)

3. 5,10-Methylenetetrahydrofolate:glycine hydroxymethyltransferase, EC 2.1.2.1, 4.1.2.-
   Glycine + 4-Trimethylammoniobutanal <-> 3-Hydroxy-N6,N6,N6-trimethyl-L-lysine  (cytosol)

Subsystem: Lysine degradation